ROS detoxification in Homo sapiens
Subsystem of blankName (saracardoso/Metabolic_Models), a genome-scale metabolic model of Homo sapiens. It holds 10 reactions and 4 genes.

1. MAR03960, EC 1.15.1.1
   2 H+ + 2 O2- → H2O2 + O2  (cytosol)
   Genes: SOD3 or SOD2 or SOD1
   Evidence: PMID 17603022, 6240978, 7876265 Closed in the default model.

2. MAR03980, EC 1.11.1.6
   2 H2O2 → 2 H2O + O2  (cytosol)
   Genes: CAT
   Evidence: PMID 12054464, 1657986

3. MAR03982, EC 1.11.1.6
   2 H2O2 → 2 H2O + O2  (mitochondria)
   Genes: CAT
   Evidence: PMID 12054464, 1657986

4. MAR04767, EC 2.4.1.95
   bilirubin + bilirubin-bisglucuronoside → 2 bilirubin-monoglucuronoside  (endoplasmic reticulum)

5. MAR06608
   hydroxide → hydroxyl radical  (cytosol) Closed in the default model.

6. MAR08409, EC 1.15.1.1
   2 H+ + 2 O2- → H2O2 + O2  (extracellular)
   Genes: SOD3 Closed in the default model.

7. MAR08410, EC 1.15.1.1
   2 H+ + 2 O2- → H2O2 + O2  (mitochondria)
   Genes: SOD2

8. MAR08413, EC 1.15.1.1
   2 H+ + 2 O2- → H2O2 + O2  (nucleus)
   Genes: SOD1

9. MAR08415, EC 1.15.1.1
   2 H+ + 2 O2- → H2O2 + O2  (peroxisome)
   Genes: SOD1

10. Catalase (MAR12125)
   2 H2O2 → 2 H2O + O2  (endoplasmic reticulum)

Genes: SOD3, SOD2, SOD1, CAT